Glycolysis/gluconeogenesis in Staphylococcus aureus M0108
Subsystem of AGORA2 Staphylococcus aureus M0108, a genome-scale metabolic model of Staphylococcus aureus M0108, version 2.01. It holds 33 reactions and 31 genes.

- H2O + Salicin 6-phosphate => 2-(Hydroxymethyl)phenol + D-Glucose 6-phosphate in the cytosol. 6-phospho-beta-glucosidase (EC 3.2.1.86), encoded by UG3_RS05060. MetaNetX MNXR68225.
- D-Glucose 6-phosphate <=> beta-D-glucose 6-phosphate in the cytosol. alpha-D-Glucose 6-phosphate ketol-isomerase (EC 5.3.1.9), encoded by UG3_RS08340. MetaNetX MNXR69084.
- beta-D-glucose 6-phosphate <=> D-Fructose 6-phosphate in the cytosol. beta-D-Glucose 6-phosphate ketol-isomerase (EC 5.3.1.9), encoded by UG3_RS08340. MetaNetX MNXR82946.
- ATP + D-Fructose 6-phosphate => ADP + D-Fructose 1,6-bisphosphate + H+ in the cytosol. Phosphofructokinase (EC 2.7.1.11), encoded by 1158510.3.1646_22.peg. MetaNetX MNXR102507.
- D-Fructose 1,6-bisphosphate <=> Dihydroxyacetone phosphate + Glyceraldehyde 3-phosphate in the cytosol. Fructose-Bisphosphate Aldolase (EC 4.1.2.13), encoded by 1158510.3.2059_5.peg or 1158510.3.2535_4.peg. Rhea 14732; KEGG R01068; MetaNetX MNXR99459.
- Dihydroxyacetone phosphate <=> Glyceraldehyde 3-phosphate in the cytosol. Triose-Phosphate Isomerase (EC 5.3.1.1), encoded by 1158510.3.688_45.peg. KEGG R01015; MetaNetX MNXR104918.
- Glyceraldehyde 3-phosphate + NAD+ + phosphate <=> 3-Phospho-D-glyceroyl phosphate + H+ + NADH in the cytosol. Glyceraldehyde-3-Phosphate Dehydrogenase (EC 1.2.1.12, 1.2.1.59), no gene assigned. Rhea 10303; KEGG R01061; MetaNetX MNXR100040.
- 3-Phospho-D-glyceroyl phosphate + H2O => 3-Phospho-D-glycerate + H+ + phosphate in the cytosol. Acylphosphatase (EC 3.6.1.7), encoded by UG3_RS10780. KEGG R01515; MetaNetX MNXR95410.
- 3-Phospho-D-glycerate + ATP <=> 3-Phospho-D-glyceroyl phosphate + ADP in the cytosol. Phosphoglycerate Kinase (EC 2.7.2.3), encoded by 1158510.3.687_30.peg. Rhea 14804; KEGG R01512; MetaNetX MNXR102538.
- Glyceraldehyde 3-phosphate + NADP+ + phosphate <=> 3-Phospho-D-glyceroyl phosphate + H+ + NADPH in the cytosol. D-Glyceraldehyde-3-phosphate:NADP+ oxidoreductase(phosphorylating) (EC 1.2.1.13, 1.2.1.59), encoded by 1158510.3.1634_15.peg. MetaNetX MNXR50925.
- D-Glycerate 2-phosphate <=> 3-Phospho-D-glycerate in the cytosol. Phosphoglycerate Mutase (EC 5.4.2.1, 5.4.2.11, 5.4.2.12), encoded by 1158510.3.2349_33.peg or 1158510.3.689_34.peg. Rhea 15904; KEGG R01518; MetaNetX MNXR102547.
- D-Fructose 1,6-bisphosphate + H2O => D-Fructose 6-phosphate + phosphate in the cytosol. Fructose-Bisphosphatase (EC 3.1.3.11), encoded by 1158510.3.2443_9.peg. MetaNetX MNXR99465.
- D-Glucose 6-phosphate <=> D-Fructose 6-phosphate in the cytosol. Glucose-6-Phosphate Isomerase (EC 5.3.1.9), encoded by 1158510.3.851_27.peg. MetaNetX MNXR102535.
- D-Glucose 1-phosphate <=> D-Glucose 6-phosphate in the cytosol. Phosphoglucomutase (EC 5.4.2.2, 5.4.2.5, 5.4.2.8), no gene assigned. KEGG R08639; MetaNetX MNXR102548.
- H2O + Salicin 6-phosphate => 2-(Hydroxymethyl)phenol + beta-D-glucose 6-phosphate in the cytosol. Salicin 6 phosphate glucohydrolase (EC 3.2.1.86), encoded by UG3_RS05060. MetaNetX MNXR54928.
- Arbutin 6-phosphate + H2O => D-Glucose 6-phosphate + Hydroquinone in the cytosol. Arbutin 6-phosphate glucohydrolase (EC 3.2.1.86), encoded by UG3_RS05060. MetaNetX MNXR80352.
- Arbutin 6-phosphate + H2O => beta-D-glucose 6-phosphate + Hydroquinone in the cytosol. Arbutin 6-phosphate glucohydrolase (EC 3.2.1.86), encoded by UG3_RS05060. MetaNetX MNXR79708.
- Ethanol + NAD+ <=> Acetaldehyde + H+ + NADH in the cytosol. alcohol dehydrogenase (ethanol) (EC 1.1.1.1, 1.1.1.71), encoded by UG3_RS04485 or UG3_RS06675. Rhea 25293; KEGG R00754; MetaNetX MNXR95725.
- Acetaldehyde + H2O + NAD+ => Acetate + 2 H+ + NADH in the cytosol. Aldehyde Dehydrogenase (Acetaldehyde, NAD) (EC 1.2.1.3, 1.2.1.5), encoded by UG3_RS14365 or UG3_RS13470. Rhea 25297; KEGG R00710; MetaNetX MNXR95749.
- Acetate + ATP + CoA => Acetyl-CoA + AMP + Diphosphate in the cytosol. Acetyl Coenzyme A Synthetase (EC 6.2.1.1), encoded by UG3_RS12355. Rhea 23179; KEGG R00235; MetaNetX MNXR95413.
- S-Acetyldihydrolipoamide + CoA <=> Acetyl-CoA + dihydrolipoamide in the cytosol. pyruvate dehydrogenase (dihydrolipoamide) reversible (EC 2.3.1.12), encoded by UG3_RS08985. MetaNetX MNXR55828.
- dihydrolipoamide + NAD+ => H+ + lipoamide + NADH in the cytosol. pyruvate dehydrogenase (dihydrolipoamide dehydrogenase) (EC 1.8.1.4), encoded by UG3_RS11320 or UG3_RS08990 or UG3_RS06620. MetaNetX MNXR55548.
- Acetaldehyde + Thiamine diphosphate <=> Hydroxy ethyl Thiamin diphosphate in the cytosol. Thiamin diphosphate carboxylase, encoded by UG3_RS04680. MetaNetX MNXR73687.
- D-Glyceraldehyde + H2O + NAD+ => D-glycerate + 2 H+ + NADH in the cytosol. aldehyde dehydrogenase D glyceraldehyde NAD, encoded by UG3_RS14365 or UG3_RS13470.
- 6-Phospho-beta-D-glucosyl-(1,4)-D-glucose + H2O => D-Glucose 6-phosphate + D-glucose in the cytosol. 6-phospho-beta-glucosidase (EC 3.2.1.86), encoded by UG3_RS05060. MetaNetX MNXR93692.
- beta D-glucose <=> D-glucose in the cytosol. aldose 1-epimerase (glucose), reversible (EC 5.1.3.3), encoded by UG3_RS15425. MetaNetX MNXR93728.
- ATP + D-glucose => ADP + D-Glucose 6-phosphate + H+ in the cytosol. Hexokinase (D-Glucose:ATP) (EC 2.7.1.1, 2.7.1.2), encoded by UG3_RS11460. Rhea 17828; KEGG R00299; MetaNetX MNXR100612.
- D-Glycerate 2-phosphate <=> H2O + Phosphoenolpyruvate in the cytosol. Enolase (EC 4.2.1.11), encoded by 1158510.3.690_3.peg. Rhea 10167; KEGG R00658; MetaNetX MNXR97932.
- ADP + H+ + Phosphoenolpyruvate => ATP + Pyruvate in the cytosol. Pyruvate Kinase (EC 2.7.1.40), encoded by 1158510.3.1645_36.peg. Rhea 18160; KEGG R00200; MetaNetX MNXR103371.
- L-lactate + NAD+ <=> H+ + NADH + Pyruvate in the cytosol. L-Lactate Dehydrogenase (EC 1.1.1.27), encoded by UG3_RS04935. Rhea 23447; KEGG R00703; MetaNetX MNXR101040.
- ATP + D-Fructose 1-phosphate => ADP + D-Fructose 1,6-bisphosphate + H+ in the cytosol. fructose-1-phosphate kinase (EC 2.7.1.56), encoded by UG3_RS14735 and UG3_RS07135. MetaNetX MNXR2301.
- ATP + beta D-glucose => ADP + beta-D-glucose 6-phosphate + H+ in the cytosol. ATPD-glucose 6-phosphotransferase (EC 2.7.1.1), encoded by UG3_RS11460. MetaNetX MNXR5673.
- ATP + D-Tagatose 6-phosphate => ADP + H+ + D-Tagatose 1,6-biphosphate in the cytosol. Phosphofructokinase (EC 2.7.1.11), encoded by (UG3_RS07135 and UG3_RS14735) or UG3_RS12185. MetaNetX MNXR4173.

Genes: UG3_RS05060, UG3_RS12355, UG3_RS10780, UG3_RS04485, UG3_RS06675, UG3_RS14365, UG3_RS13470, 1158510.3.690_3.peg, 1158510.3.2059_5.peg, 1158510.3.2535_4.peg, 1158510.3.2443_9.peg, UG3_RS14735, UG3_RS07135, UG3_RS08340, UG3_RS15425, 1158510.3.1634_15.peg, UG3_RS11460, UG3_RS04935, UG3_RS08985, UG3_RS11320, UG3_RS08990, UG3_RS06620, 1158510.3.1646_22.peg, UG3_RS12185, 1158510.3.851_27.peg, 1158510.3.687_30.peg, 1158510.3.2349_33.peg, 1158510.3.689_34.peg, 1158510.3.1645_36.peg, UG3_RS04680, 1158510.3.688_45.peg